Inorganic Ion Transort and Metabolism in Streptomyces coelicolor A3(2)
Subsystem of Sco (Streptomyces_coelicolor-GEM), a genome-scale metabolic model of Streptomyces coelicolor A3(2). It holds 5 reactions and 15 genes.

1. thiosulfate sulfurtransferase;thiosulfate-sulfurtransferase;thiosulfite-cleaving enzyme (THIOSULFATE-SULFURTRANSFERASE-RXN), EC 2.8.1.1
   hydrogen cyanide + thiosulfate → 2 H+ + Sulfite + thiocyanate  (cytoplasm)
   Genes: SCO5854 or SCO4164

2. (S)-sulfopropanediol 2-dehydrogenase (RXN-11728)
   NADP+ + (2S)-3-sulfopropanediol → NADPH + H+ + 1-hydroxy-2-oxo-3-sulfopropane  (cytoplasm)
   Genes: SCO1012
   Evidence: PMID 20150239

3. chloroacetate dehalogenase (DHLBXANAU-RXN), EC 3.8.1.3
   H2O + chloroacetate → H+ + Glycolate + Chloride  (cytoplasm)
   Genes: SCO0404 or SCO0899 or SCO1097 or SCO3446 or SCO7205 or SCO7440

4. L-cysteate aminotransferase (RXN-11737), EC 2.6.1.1
   2-Oxoglutarate + L-cysteate ⇌ L-Glutamate + 3-sulfopyruvate  (cytoplasm)
   Genes: SCO4645 or SCO5941

5. S-sulfolactate dehydrogenase (RXN-11689), EC 1.1.1.310
   NAD+ + (2S)-3-sulfolactate ⇌ H+ + NADH + 3-sulfopyruvate  (cytoplasm)
   Genes: SCO0348 or SCO0663 or SCO2696 or SCO3478

Genes: SCO5854, SCO4164, SCO1012, SCO0404, SCO0899, SCO1097, SCO3446, SCO7205, SCO7440, SCO4645, SCO5941, SCO0348, SCO0663, SCO2696, SCO3478